One subsystem of GCA_003315195.1 (dienerlab/2026_strain_course), a genome-scale metabolic model of an organism or community that the file does not name: 4 reactions and 5 genes.

1. L-Glutamate:ammonia ligase (ADP-forming), EC 6.3.1.2
   NH3 + ATP + L-Glutamate -> Phosphate + H+ + ADP + L-Glutamine  (cytosol)
   Genes: QNRV01000010_1_30

2. L-Aspartate ammonia-lyase, EC 4.3.1.1
   L-Aspartate -> NH3 + Fumarate  (cytosol)
   Genes: QNRV01000001_1_42 or QNRV01000001_1_209 or QNRV01000004_1_26 or QNRV01000033_1_6

3. glutamine synthetase, putative, EC 6.3.1.2
   NH3 + ATP + Undecaprenyl-diphospho-N-acetylmuramoyl-(N-acetylglucosamine)-L-alanyl-D-glutamyl-L-lysyl-D-alanyl-D-alanine -> Phosphate + H+ + ADP + Undecaprenyl-diphospho-N-acetylmuramoyl-(N-acetylglucosamine)-L-alanyl-D-glutaminyl-L-lysyl-D-alanyl-D-alanine  (cytosol)
   Genes: QNRV01000010_1_30

4. glutamine synthetase, putative, EC 6.3.1.2
   NH3 + ATP + Undecaprenyl-diphospho-N-acetylmuramoyl--N-acetylglucosamine-L-ala-D-glu-meso-2-6-diaminopimeloyl-D-ala-D-ala -> Phosphate + H+ + ADP + Undecaprenyl-diphospho-N-acetylmuramoyl-(N-acetylglucosamine)-L-alanyl-D-glutaminyl-meso-2,6-diaminopimeloyl-D-alanyl-D-alanine  (cytosol)
   Genes: QNRV01000010_1_30

Subsystem: L-aspartate degradation III (anaerobic)